EMBL GEMs Clostridium celatum DSM 1785: 4 hydroxyphenylacetate catabolism
Organism: Clostridium celatum DSM 1785
7 reactions and 2 genes.
The model file names no subsystems; reactions are grouped by the subsystem or pathway that their identifiers have in BiGG, VMH, KEGG or MetaCyc, so a group may be only a fragment of its pathway.

- FADH2 + O2 + 4-Hydroxyphenylacetate -> FAD + H2O + 3-4-Dihydroxyphenylacetate in the cytosol. 4 hydroxyphenylacetate 3 monooxygenase FADH2 (EC 1.14.14.9), no gene assigned.
- O2 + 3-4-Dihydroxyphenylacetate -> H+ + 2-Hydroxy-5-carboxymethylmuconate-Semialdehyde in the cytosol. 3 4 dihydroxyphenylacetate 2 3 dioxygenase (EC 1.13.11.15), no gene assigned.
- H2O + NAD+ + 2-Hydroxy-5-carboxymethylmuconate-Semialdehyde -> 2 H+ + NADH + 5-Carboxymethyl-2-hydroxymuconate in the cytosol. 4 carboxy 2 hydroxymuconate 6 semialdehyde dehydrogenase (EC 1.2.1.60), encoded by WP_005210809.1.
- 5-Carboxymethyl-2-hydroxymuconate -> 5-Carboxy-2-oxohept-3-enedioate in the cytosol. 5 carboxymethyl 2 hydroxymuconate delta isomerase (EC 5.3.3.10), no gene assigned.
- H+ + 5-Carboxy-2-oxohept-3-enedioate -> CO2 + 2-Hydroxyhepta-2-4-dienedioate in the cytosol. 5 carboxy 2 oxohept 3 enedioate decarboxylation, encoded by WP_005210832.1.
- H2O + 2-Hydroxyhepta-2-4-dienedioate -> 4-Hydroxy-2-ketopimelate in the cytosol. 2hh24dd hydratase, no gene assigned.
- 4-Hydroxy-2-ketopimelate -> Pyruvate + Succinic semialdehyde in the cytosol. 4h2kpi Lyase (EC 4.1.2.52), no gene assigned.